A KEGG organism pathway
Organism: Serratia sp. UGAL515B_01 (Prokaryotes > Bacteria > Enterobacteria > Serratia)
Genes are placed on KEGG's reference pathway by orthology. The organism may not use every step.
Only part of this genome's gene assignments is listed here.

## Reactions
* (R)-2-Methylmalate <=> 2-Methylmaleate. (R)-2-Methylmalate <=> 2-Methylmaleate + H2O (R03896, EC 4.2.1.35). Catalysed by 3-isopropylmalate/(R)-2-methylmalate dehydratase small subunit: leuD (OK023_02910).
* 2-Methylmaleate <=> D-erythro-3-Methylmalate. 2-Methylmaleate + H2O <=> D-erythro-3-Methylmalate (R03898, EC 4.2.1.35). Catalysed by 3-isopropylmalate/(R)-2-methylmalate dehydratase small subunit: leuD.
* D-erythro-3-Methylmalate <=> 2-Oxobutanoate. 2-Oxobutanoate + CO2 + NADH + H+ <=> D-erythro-3-Methylmalate + NAD+ (R00994, EC 1.1.1.85). Catalysed by 3-isopropylmalate dehydrogenase: leuB (OK023_02920).
* Pyruvate => (S)-2-Acetolactate. (S)-2-Acetolactate + CO2 <=> 2 Pyruvate (R00226, EC 2.2.1.6). Catalysed by acetolactate synthase I/III small subunit: ilvN (OK023_02860), ilvN (OK023_02945); acetolactate synthase II small subunit: ilvM (OK023_16805).
* Itaconate <=> Itaconyl-CoA. ATP + Itaconate + CoA <=> ADP + Orthophosphate + Itaconyl-CoA (R02404, EC 6.2.1.5). Catalysed by succinyl-CoA synthetase alpha subunit: sucD (OK023_12410); succinyl-CoA synthetase beta subunit: sucC (OK023_12415).

The pathway described above: C5-Branched dibasic acid metabolism - Serratia sp. UGAL515B_01
KEGG pathway seru00660
Class: Metabolism > Carbohydrate metabolism
